model (mjenior/Klebsiella_2021): Valine, leucine, and isoleucine metabolism
Organism: Klebsiella pneumoniae subsp. pneumoniae MGH 78578
4 reactions and 9 genes.
The model file names no subsystems; reactions are grouped by the subsystem or pathway that their identifiers have in BiGG, VMH, KEGG or MetaCyc, so a group may be only a fragment of its pathway.

1. Acetolactate synthase, EC 2.2.1.6
   H+ + 2 Pyruvate → (S)-2-Acetolactate + CO2  (cytosol)
   Genes: (ilvN [KPN_04073] and ilvB [KPN_04074]) or (ilvM [KPN_04268] and ilvG [KPN_04267]) or (ilvI [KPN_00082] and ilvH [KPN_00083])

2. Ketol-acid reductoisomerase (2,3-dihydroxy-3-methylbutanoate), EC 1.1.1.86, 1.1.1.383
   (S)-2-Acetolactate + H+ + NADPH → (R)-2,3-Dihydroxy-3-methylbutanoate + NADP+  (cytosol)
   Genes: ilvC [KPN_04273]

3. Dihydroxy-acid dehydratase (2,3-dihydroxy-3-methylbutanoate), EC 4.2.1.9
   (R)-2,3-Dihydroxy-3-methylbutanoate → 3-Methyl-2-oxobutanoate + H2O  (cytosol)
   Genes: ilvD [KPN_04270]

4. Valine transaminase, EC 2.6.1.42, 2.6.1.6
   3-Methyl-2-oxobutanoate + L-Glutamate → 2-Oxoglutarate + L-Valine  (cytosol)
   Genes: ilvE [KPN_04269]